Pyruvate metabolism in Wolinella succinogenes DSM 1740
Subsystem of 273121.8 (emmamglass/PATHGENN), a genome-scale metabolic model of Wolinella succinogenes DSM 1740. It holds 10 reactions and 12 genes.
The model file names no subsystems; reactions are grouped by the subsystem or pathway that their identifiers have in BiGG, VMH, KEGG or MetaCyc, so a group may be only a fragment of its pathway.
Identifiers like scu:SCE1572_01350 are KEGG genes, often of other species, which seem to stand in for this genome's matching genes.

1. (R)-S-Lactoylglutathione methylglyoxal-lyase (isomerizing) (rxn38132_c), EC 4.4.1.5
   (R)-S-Lactoylglutathione <-> GSH + 2-Oxopropanal  (cytosol)
   Genes: scu:SCE1572_01350 or mhey:H2LOC_000365

2. Glyoxalase Ii (rxn33079_c), EC 3.1.2.6
   H2O + (R)-S-Lactoylglutathione <-> D-Lactate + GSH + H+  (cytosol)
   Genes: wsu:WS0298 or sult:FA592_07080 or haxi:HAALTHF_35130n

3. Lactate Racemase (rxn01057_c), EC 5.1.2.1
   L-Lactate <-> D-Lactate  (cytosol)
   Genes: wsu:WS0140

4. Malate Dehydrogenase (Oxaloacetate Decarboxylating) (Nadp+) (rxn27983_c), EC 1.1.1.40
   NADP + L-Malate <-> NADPH + CO2 + Pyruvate  (cytosol)
   Genes: wsu:WS0171

5. ATP:pyruvate, water phosphotransferase (rxn33266_c), EC 2.7.9.2
   H2O + ATP + Pyruvate -> Phosphate + AMP + Phosphoenolpyruvate + 3 H+  (cytosol)
   Genes: wsu:WS0826

6. Phosphoenolpyruvate Carboxylase (rxn32421_c), EC 4.1.1.31
   H2O + CO2 + Phosphoenolpyruvate <-> Phosphate + Oxaloacetate + H+  (cytosol)
   Genes: wsu:WS1877

7. (S)-Malate:(acceptor) oxidoreductase (rxn00935_c), EC 1.1.5.4
   FAD + L-Malate <-> FADH2 + Oxaloacetate  (cytosol)
   Genes: wsu:WS0776

8. Acylphosphatase (rxn34196_c), EC 3.6.1.7
   Acetylphosphate + H2O -> Phosphate + Acetate + H+  (cytosol)
   Genes: gac:GACE_1591

9. ATP:acetate adenylyltransferase (rxn32413_c), EC 6.2.1.1
   ATP + Acetate -> Acetyl adenylate + PPi  (cytosol)
   Genes: wsu:WS0595

10. Acetyl Adenylate:Coa Acetyltransferase (rxn33484_c), EC 6.2.1.1
   CoA + Acetyl adenylate <-> AMP + Acetyl-CoA + H+  (cytosol)
   Genes: wsu:WS0595